AGORA2 Campylobacter jejuni subsp jejuni 04199: Transport, periplasmatic
Organism: Campylobacter jejuni subsp jejuni 04199
217 reactions.

1. 2-Demethylmenaquinone 8 diffusion extracellular to periplasm (2DMMQ8tex)
   2-Demethylmenaquinone 8 [extracellular space] <=> 2-Demethylmenaquinone 8 [periplasm]

2. 2-Demethylmenaquinone 8 uptake via ABC transporter, periplasmatic (2DMMQ8abcpp)
   2-Demethylmenaquinone 8 [periplasm] + ATP [cytosol] + H2O [cytosol] => 2-Demethylmenaquinone 8 [cytosol] + ADP [cytosol] + H+ [cytosol] + phosphate [cytosol]

3. 7-Aminoclonazepam diffusion extracellular to periplasm (7A_CZPtex)
   7-Aminoclonazepam [extracellular space] <=> 7-Aminoclonazepam [periplasm]

4. 7-Aminoclonazepam transport, reversible, hypothetical reaction, periplasmatic (t7ACZPpp)
   7-Aminoclonazepam [periplasm] <=> 7-Aminoclonazepam [cytosol]

5. acetaldehyde diffusion extracellular to periplasm (ACALDtex)
   Acetaldehyde [extracellular space] <=> Acetaldehyde [periplasm]

6. Acetaldehyde Reversible Transport, periplasmatic (ACALDtpp)
   Acetaldehyde [periplasm] <=> Acetaldehyde [cytosol]

7. acetate diffusion extracellular to periplasm (ACtex)
   Acetate [extracellular space] <=> Acetate [periplasm]

8. acetate transporter, periplasmatic (ACtrpp)
   Acetate [periplasm] <=> Acetate [cytosol]

9. Adenine diffusion extracellular to periplasm (ADEtex)
   Adenine [extracellular space] <=> Adenine [periplasm]

10. 2-Oxoglutarate diffusion extracellular to periplasm (AKGtex)
   2-Oxoglutarate [extracellular space] <=> 2-Oxoglutarate [periplasm]

11. 2-oxoglutarate reversible transport via symport, periplasmatic (AKGt2rpp)
   2-Oxoglutarate [periplasm] + H+ [periplasm] <=> 2-Oxoglutarate [cytosol] + H+ [cytosol]

12. L-alanyl-L-aspartate diffusion extracellular to periplasm (ALAASPtex)
   L-alanyl-L-aspartate [extracellular space] <=> L-alanyl-L-aspartate [periplasm]

13. L-alanyl-L-aspartate transport via ABC system, periplasmatic (ALAASPabcpp)
   L-alanyl-L-aspartate [periplasm] + ATP [cytosol] + H2O [cytosol] => ADP [cytosol] + L-alanyl-L-aspartate [cytosol] + H+ [cytosol] + phosphate [cytosol]

14. L-alanyl-L-glutamine diffusion extracellular to periplasm (ALAGLNtex)
   L-alanyl-L-glutamine [extracellular space] <=> L-alanyl-L-glutamine [periplasm]

15. L-alanyl-L-glutamine transport via ABC system, periplasmatic (ALAGLNabcpp)
   L-alanyl-L-glutamine [periplasm] + ATP [cytosol] + H2O [cytosol] => ADP [cytosol] + L-alanyl-L-glutamine [cytosol] + H+ [cytosol] + phosphate [cytosol]

16. L-alanyl-L-glutamate diffusion extracellular to periplasm (ALAGLUtex)
   L-alanyl-L-glutamate [extracellular space] <=> L-alanyl-L-glutamate [periplasm]

17. L-alanyl-L-glutamate transport via ABC system, periplasmatic (ALAGLUabcpp)
   L-alanyl-L-glutamate [periplasm] + ATP [cytosol] + H2O [cytosol] => ADP [cytosol] + L-alanyl-L-glutamate [cytosol] + H+ [cytosol] + phosphate [cytosol]

18. L-alanylglycine diffusion extracellular to periplasm (ALAGLYtex)
   L-alanylglycine [extracellular space] <=> L-alanylglycine [periplasm]

19. L-alanylglycine transport via ABC system, periplasmatic (ALAGLYabcpp)
   L-alanylglycine [periplasm] + ATP [cytosol] + H2O [cytosol] => ADP [cytosol] + L-alanylglycine [cytosol] + H+ [cytosol] + phosphate [cytosol]

20. L-alanyl-L-histidine diffusion extracellular to periplasm (ALAHIStex)
   L-alanyl-L-histidine [extracellular space] <=> L-alanyl-L-histidine [periplasm]

21. L-alanyl-L-histidine transport via ABC system, periplasmatic (ALAHISabcpp)
   L-alanyl-L-histidine [periplasm] + ATP [cytosol] + H2O [cytosol] => ADP [cytosol] + L-alanyl-L-histidine [cytosol] + H+ [cytosol] + phosphate [cytosol]

22. L-alanyl-L-leucine diffusion extracellular to periplasm (ALALEUtex)
   L-alanyl-L-leucine [extracellular space] <=> L-alanyl-L-leucine [periplasm]

23. L-alanyl-L-leucine transport via ABC system, periplasmatic (ALALEUabcpp)
   L-alanyl-L-leucine [periplasm] + ATP [cytosol] + H2O [cytosol] => ADP [cytosol] + L-alanyl-L-leucine [cytosol] + H+ [cytosol] + phosphate [cytosol]

24. L-alanyl-L-threonine diffusion extracellular to periplasm (ALATHRtex)
   L-alanyl-L-threonine [extracellular space] <=> L-alanyl-L-threonine [periplasm]

25. L-alanyl-L-threonine transport via ABC system, periplasmatic (ALATHRabcpp)
   L-alanyl-L-threonine [periplasm] + ATP [cytosol] + H2O [cytosol] => ADP [cytosol] + L-alanyl-L-threonine [cytosol] + H+ [cytosol] + phosphate [cytosol]

26. 7-Amino Nitrozepam diffusion extracellular to periplasm (ANZPtex)
   7-Amino Nitrozepam [extracellular space] <=> 7-Amino Nitrozepam [periplasm]

27. 7-Amino Nitrozepam transport, reversible, hypothetical reaction, periplasmatic (tANZPpp)
   7-Amino Nitrozepam [periplasm] <=> 7-Amino Nitrozepam [cytosol]

28. L-asparagine diffusion extracellular to periplasm (ASN_Ltex)
   L-asparagine [extracellular space] <=> L-asparagine [periplasm]

29. L-asparagine reversible transport via proton symport, periplasmatic (ASNt2rpp)
   L-asparagine [periplasm] + H+ [periplasm] <=> L-asparagine [cytosol] + H+ [cytosol]

30. arsenite diffusion extracellular to periplasm (ASO3tex)
   arsenite [extracellular space] <=> arsenite [periplasm]

31. arsenite transport via diffusion, periplasmatic (ASO3tpp)
   arsenite [periplasm] <=> arsenite [cytosol]

32. arsenate diffusion extracellular to periplasm (ASO4tex)
   arsenate [extracellular space] <=> arsenate [periplasm]

33. Arsenate transport via permease, periplasmatic (ASO4tpp)
   arsenate [periplasm] <=> arsenate [cytosol]

34. L-aspartate diffusion extracellular to periplasm (ASP_Ltex)
   L-aspartate [extracellular space] <=> L-aspartate [periplasm]

35. L-asparate transport via proton symport (3 H), periplasmatic (ASPt2_3pp)
   L-aspartate [periplasm] + 3 H+ [periplasm] => L-aspartate [cytosol] + 3 H+ [cytosol]

36. L-aspartate transport in via proton symport, periplasmatic (ASPt2pp)
   L-aspartate [periplasm] + H+ [periplasm] => L-aspartate [cytosol] + H+ [cytosol]

37. Benzamide transport via proton symport, periplasm (BZAMt2rpp)
   Benzamide [periplasm] + H+ [periplasm] <=> Benzamide [cytosol] + H+ [cytosol]

38. beta-glucuronidase reaction product export Benzoate, periplasmatic (BZtepp)
   benzoate [cytosol] => benzoate [periplasm]

39. benzoate diffusion extracellular to periplasm (BZtex)
   benzoate [extracellular space] <=> benzoate [periplasm]

40. chenodeoxycholate diffusion extracellular to periplasm (C02528tex)
   chenodeoxycholate [extracellular space] <=> chenodeoxycholate [periplasm]

41. calcium(2+) diffusion extracellular to periplasm (CA2tex), EC 3.6.3.8
   calcium(2+) [extracellular space] <=> calcium(2+) [periplasm]

42. Calcium transport via proton antiport, irreversible, periplasmatic (CAt4ipp)
   calcium(2+) [periplasm] + H+ [cytosol] => calcium(2+) [cytosol] + H+ [periplasm]

43. cadmium transport out via ABC system, periplasmatic (CD2abc1pp)
   ATP [cytosol] + Cadmium [cytosol] + H2O [cytosol] => ADP [cytosol] + Cadmium [periplasm] + H+ [cytosol] + phosphate [cytosol]

44. cadmium transport out via antiport, reversible, periplasmatic (CD2t6rpp)
   Cadmium [cytosol] + H+ [periplasm] + potassium [periplasm] <=> Cadmium [periplasm] + H+ [cytosol] + potassium [cytosol]

45. Cadmium diffusion extracellular to periplasm (CD2tex)
   Cadmium [extracellular space] <=> Cadmium [periplasm]

46. potassium transport via uniport reversible (facilitated diffusion), periplasmatic (Kt1rpp)
   potassium [periplasm] <=> potassium [cytosol]

47. potassium proton antiporter irreversible, periplasmatic (Kt3pp)
   H+ [periplasm] + potassium [cytosol] => H+ [cytosol] + potassium [periplasm]

48. potassium diffusion extracellular to periplasm (Ktex)
   potassium [extracellular space] <=> potassium [periplasm]

49. ZN2t4, periplasmatic (ZN2t4pp)
   H+ [periplasm] + potassium [periplasm] + Zinc [cytosol] <=> H+ [cytosol] + potassium [cytosol] + Zinc [periplasm]

50. Zinc diffusion extracellular to periplasm (ZN2tex)
   Zinc [extracellular space] <=> Zinc [periplasm]

51. zinc transport via ABC system, periplasmatic (ZNabcpp), EC 3.6.3.5
   ATP [cytosol] + H2O [cytosol] + Zinc [periplasm] => ADP [cytosol] + H+ [cytosol] + phosphate [cytosol] + Zinc [cytosol]

52. L-cysteinylglycine diffusion extracellular to periplasm (CGLYtex)
   L-cysteinylglycine [extracellular space] <=> L-cysteinylglycine [periplasm]

53. L-cysteinylglycine transport via ABC system, periplasmatic (CGLYabcpp)
   ATP [cytosol] + L-cysteinylglycine [periplasm] + H2O [cytosol] => ADP [cytosol] + L-cysteinylglycine [cytosol] + H+ [cytosol] + phosphate [cytosol]

54. Chloramphenicol diffusion extracellular to periplasm (CHLPHNCLtex)
   Chloramphenicol [extracellular space] <=> Chloramphenicol [periplasm]

55. Chloramphenicol transport, reversible, hypothetical reaction, periplasmatic (tCAPpp)
   Chloramphenicol [periplasm] <=> Chloramphenicol [cytosol]

56. Cholate diffusion extracellular to periplasm (CHOLATEtex)
   Cholate [extracellular space] <=> Cholate [periplasm]

57. Citrate diffusion extracellular to periplasm (CITtex)
   Citrate [extracellular space] <=> Citrate [periplasm]

58. citrate transport in via proton symport, periplasmatic (CITt2pp)
   Citrate [periplasm] + H+ [periplasm] => Citrate [cytosol] + H+ [cytosol]

59. Chloride diffusion extracellular to periplasm (CLtex)
   Chloride [extracellular space] <=> Chloride [periplasm]

60. Major Facilitator(MFS) TCDB:2.A.1.14.6, periplasmatic (r2137pp)
   Chloride [periplasm] <=> Chloride [cytosol]

61. carbon dioxide diffusion extracellular to periplasm (CO2tex)
   CO2 [extracellular space] <=> CO2 [periplasm]

62. CO2 Transporter via Diffusion, periplasmatic (CO2tpp)
   CO2 [periplasm] <=> CO2 [cytosol]

63. Co2+ diffusion extracellular to periplasm (COBALT2tex)
   Co2+ [extracellular space] <=> Co2+ [periplasm]

64. cobalt transport in/out via permease (no H+), periplasmatic (COBALTt5pp)
   Co2+ [cytosol] <=> Co2+ [periplasm]

65. Cu2+ diffusion extracellular to periplasm (CU2tex)
   Cu2+ [extracellular space] <=> Cu2+ [periplasm]

66. Copper transport via ABC system, periplasmatic (Cuabcpp)
   ATP [cytosol] + Cu2+ [periplasm] + H2O [cytosol] => ADP [cytosol] + Cu2+ [cytosol] + H+ [cytosol] + phosphate [cytosol]

67. Copper export via ATPase, periplasmatic (Cut1pp)
   ATP [cytosol] + Cu2+ [cytosol] + H2O [cytosol] => ADP [cytosol] + Cu2+ [periplasm] + H+ [cytosol] + phosphate [cytosol]

68. L-cysteine diffusion extracellular to periplasm (CYS_Ltex)
   L-cysteine [extracellular space] <=> L-cysteine [periplasm]

69. L-cysteine reversible transport via proton symport, periplasmatic (CYSt2rpp)
   L-cysteine [periplasm] + H+ [periplasm] <=> L-cysteine [cytosol] + H+ [cytosol]

70. Clonazepam diffusion extracellular to periplasm (CZPtex)
   Clonazepam [extracellular space] <=> Clonazepam [periplasm]

71. Clonazepam transport, reversible, hypothetical reaction, periplasmatic (tCZPpp)
   Clonazepam [periplasm] <=> Clonazepam [cytosol]

72. deoxycholic acid diffusion extracellular to periplasm (DCHACtex)
   deoxycholic acid [extracellular space] <=> deoxycholic acid [periplasm]

73. laurate diffusion extracellular to periplasm (DDCAtex)
   laurate [extracellular space] <=> laurate [periplasm]

74. Fatty acid (dodecanoate) transport via facilitated irreversible diffusion, periplasmatic (DDCAtpp)
   laurate [periplasm] <=> laurate [cytosol]

75. glycochenodeoxycholate diffusion extracellular to periplasm (DGCHOLtex)
   glycochenodeoxycholate [extracellular space] <=> glycochenodeoxycholate [periplasm]

76. Dimethyl sulfoxide diffusion extracellular to periplasm (DMSOtex)
   Dimethyl sulfoxide [extracellular space] <=> Dimethyl sulfoxide [periplasm]

77. Dimethyl sulfide diffusion extracellular to periplasm (DMStex)
   Dimethyl sulfide [extracellular space] <=> Dimethyl sulfide [periplasm]

78. Fe2+ diffusion extracellular to periplasm (FE2tex)
   Fe2+ [extracellular space] <=> Fe2+ [periplasm]

79. iron (II) transport via ABC system, periplasmatic (FE2abcpp)
   ATP [cytosol] + Fe2+ [periplasm] + H2O [cytosol] => ADP [cytosol] + Fe2+ [cytosol] + H+ [cytosol] + phosphate [cytosol]

80. Fe3+ diffusion extracellular to periplasm (FE3tex)
   Fe3+ [extracellular space] <=> Fe3+ [periplasm]

81. iron (III) transport via ABC system, periplasmatic (FE3abcpp), EC 3.6.3.30
   ATP [cytosol] + Fe3+ [periplasm] + H2O [cytosol] => ADP [cytosol] + Fe3+ [cytosol] + H+ [cytosol] + phosphate [cytosol]

82. Ferrichrome diffusion extracellular to periplasm (FECRMtex)
   Ferrichrome [extracellular space] <=> Ferrichrome [periplasm]

83. Ferrichrome transport via ABC module, periplasmatic (FECRMabcpp), EC 3.6.3.34
   ATP [cytosol] + Ferrichrome [periplasm] + H2O [cytosol] => ADP [cytosol] + Ferrichrome [cytosol] + H+ [cytosol] + phosphate [cytosol]

84. Fumarate diffusion extracellular to periplasm (FUMtex)
   Fumarate [extracellular space] <=> Fumarate [periplasm]

85. fumarate reversible transport via symport, periplasmatic (FUMt2rpp)
   Fumarate [periplasm] + H+ [periplasm] <=> Fumarate [cytosol] + H+ [cytosol]

86. D-Galactose diffusion extracellular to periplasm (GALtex)
   D-Galactose [extracellular space] <=> D-Galactose [periplasm]

87. D-Galactose Transport via Proton Symport, periplasmatic (GALt2_2pp)
   D-Galactose [periplasm] + 2 H+ [periplasm] <=> D-Galactose [cytosol] + 2 H+ [cytosol]

88. glycolaldehyde diffusion extracellular to periplasm (GCALDtex)
   glycolaldehyde [extracellular space] <=> glycolaldehyde [periplasm]

89. Glycoaldehydye reversible transport, periplasmatic (GCALDtpp)
   glycolaldehyde [periplasm] <=> glycolaldehyde [cytosol]

90. Glycocholate diffusion extracellular to periplasm (GCHOLAtex)
   glycocholate [extracellular space] <=> glycocholate [periplasm]

91. D-glucose diffusion extracellular to periplasm (GLC_Dtex)
   D-glucose [extracellular space] <=> D-glucose [periplasm]

92. D-glucose transport in via proton symport, periplasmatic (GLCt2pp)
   D-glucose [periplasm] + H+ [periplasm] => D-glucose [cytosol] + H+ [cytosol]

93. L-glutamate diffusion extracellular to periplasm (GLU_Ltex)
   L-glutamate [extracellular space] <=> L-glutamate [periplasm]

94. Na+/glutamate symport (reversible), periplasmatic (GLUt4rpp)
   L-glutamate [periplasm] + Sodium [periplasm] <=> L-glutamate [cytosol] + Sodium [cytosol]

95. Glycyl-L-asparagine diffusion extracellular to periplasm (GLYASNtex)
   Glycyl-L-asparagine [extracellular space] <=> Glycyl-L-asparagine [periplasm]

96. Glycyl-L-asparagine transport via ABC system, periplasmatic (GLYASNabcpp)
   ATP [cytosol] + Glycyl-L-asparagine [periplasm] + H2O [cytosol] => ADP [cytosol] + Glycyl-L-asparagine [cytosol] + H+ [cytosol] + phosphate [cytosol]

97. Glycyl-L-aspartate diffusion extracellular to periplasm (GLYASPtex)
   Glycyl-L-aspartate [extracellular space] <=> Glycyl-L-aspartate [periplasm]

98. Glycyl-L-aspartate transport via ABC system, periplasmatic (GLYASPabcpp)
   ATP [cytosol] + Glycyl-L-aspartate [periplasm] + H2O [cytosol] => ADP [cytosol] + Glycyl-L-aspartate [cytosol] + H+ [cytosol] + phosphate [cytosol]

99. Glycerol 3-phosphate diffusion extracellular to periplasm (GLYC3Ptex)
   Glycerol 3-phosphate [extracellular space] <=> Glycerol 3-phosphate [periplasm]

100. glycerol-3-phosphate transport in via proton symport, periplasmatic (GLYC3Ptpp)
   Glycerol 3-phosphate [periplasm] + H+ [periplasm] <=> Glycerol 3-phosphate [cytosol] + H+ [cytosol]

101. Gly-Cys diffusion extracellular to periplasm (GLYCYStex)
   Gly-Cys [extracellular space] <=> Gly-Cys [periplasm]

102. Gly-Cys ABC transporter, periplasmatic (GLYCYSabcpp)
   ATP [cytosol] + Gly-Cys [periplasm] + H2O [cytosol] => ADP [cytosol] + Gly-Cys [cytosol] + H+ [cytosol] + phosphate [cytosol]

103. Glycyl-L-glutamine diffusion extracellular to periplasm (GLYGLNtex)
   Glycyl-L-glutamine [extracellular space] <=> Glycyl-L-glutamine [periplasm]

104. Glycyl-L-glutamine transport via ABC system, periplasmatic (GLYGLNabcpp)
   ATP [cytosol] + Glycyl-L-glutamine [periplasm] + H2O [cytosol] => ADP [cytosol] + Glycyl-L-glutamine [cytosol] + H+ [cytosol] + phosphate [cytosol]

105. Glycyl-L-glutamate diffusion extracellular to periplasm (GLYGLUtex)
   Glycyl-L-glutamate [extracellular space] <=> Glycyl-L-glutamate [periplasm]

106. Glycyl-L-glutamate transport via ABC system, periplasmatic (GLYGLUabcpp)
   ATP [cytosol] + Glycyl-L-glutamate [periplasm] + H2O [cytosol] => ADP [cytosol] + Glycyl-L-glutamate [cytosol] + H+ [cytosol] + phosphate [cytosol]

107. Glycylleucine diffusion extracellular to periplasm (GLYLEUtex)
   Glycylleucine [extracellular space] <=> Glycylleucine [periplasm]

108. Transport of Glycylleucine by the Apical Pept1 Amino Acid Transporters, periplasmatic (GLYLEUPEPT1tcpp)
   Glycylleucine [periplasm] + H+ [periplasm] => Glycylleucine [cytosol] + H+ [cytosol]

109. Glycyl-L-methionine diffusion extracellular to periplasm (GLYMETtex)
   Glycyl-L-methionine [extracellular space] <=> Glycyl-L-methionine [periplasm]

110. Glycyl-L-methionine transport via ABC system, periplasmatic (GLYMETabcpp)
   ATP [cytosol] + Glycyl-L-methionine [periplasm] + H2O [cytosol] => ADP [cytosol] + Glycyl-L-methionine [cytosol] + H+ [cytosol] + phosphate [cytosol]

111. Glycylphenylalanine diffusion extracellular to periplasm (GLYPHEtex)
   Glycylphenylalanine [extracellular space] <=> Glycylphenylalanine [periplasm]

112. Glycyl-L-phenylalanine transport via ABC system, periplasmatic (GLYPHEabcpp)
   ATP [cytosol] + Glycylphenylalanine [periplasm] + H2O [cytosol] => ADP [cytosol] + Glycylphenylalanine [cytosol] + H+ [cytosol] + phosphate [cytosol]

113. Glycylproline diffusion extracellular to periplasm (GLYPROtex)
   Glycylproline [extracellular space] <=> Glycylproline [periplasm]

114. Glycyl-L-proline transport via ABC system, periplasmatic (GLYPROabcpp)
   ATP [cytosol] + Glycylproline [periplasm] + H2O [cytosol] => ADP [cytosol] + Glycylproline [cytosol] + H+ [cytosol] + phosphate [cytosol]

115. Glycyl-L-tyrosine diffusion extracellular to periplasm (GLYTYRtex)
   Glycyl-L-tyrosine [extracellular space] <=> Glycyl-L-tyrosine [periplasm]

116. Glycyl-L-tyrosine transport via ABC system, periplasmatic (GLYTYRabcpp)
   ATP [cytosol] + Glycyl-L-tyrosine [periplasm] + H2O [cytosol] => ADP [cytosol] + Glycyl-L-tyrosine [cytosol] + H+ [cytosol] + phosphate [cytosol]

117. Glycine diffusion extracellular to periplasm (GLYtex)
   Glycine [extracellular space] <=> Glycine [periplasm]

118. Water diffusion extracellular to periplasm (H2Otex)
   H2O [extracellular space] <=> H2O [periplasm]

119. H2O Transport via Diffusion, periplasmatic (H2Otpp)
   H2O [periplasm] <=> H2O [cytosol]

120. Mercury (Hg+2) ABC transporter, periplasmatic (HG2abcpp)
   ATP [cytosol] + H2O [cytosol] + Hg2+ [cytosol] => ADP [cytosol] + H+ [cytosol] + Hg2+ [periplasm] + phosphate [cytosol]

121. Hg2+ diffusion extracellular to periplasm (HG2tex)
   Hg2+ [extracellular space] <=> Hg2+ [periplasm]

122. proton diffusion extracellular to periplasm (Htex)
   H+ [extracellular space] <=> H+ [periplasm]

123. L-isoleucine diffusion extracellular to periplasm (ILE_Ltex)
   L-isoleucine [extracellular space] <=> L-isoleucine [periplasm]

124. L-isoleucine transport via ABC system, periplasmatic (ILEabcpp)
   ATP [cytosol] + H2O [cytosol] + L-isoleucine [periplasm] => ADP [cytosol] + H+ [cytosol] + L-isoleucine [cytosol] + phosphate [cytosol]

125. D-lactate diffusion extracellular to periplasm (LAC_Dtex)
   D-lactate [extracellular space] <=> D-lactate [periplasm]

126. D-Lactate Transport via Proton Symport, periplasmatic (D_LACt2pp)
   H+ [periplasm] + D-lactate [periplasm] <=> H+ [cytosol] + D-lactate [cytosol]

127. L-lactate diffusion extracellular to periplasm (LAC_Ltex)
   L-lactate [extracellular space] <=> L-lactate [periplasm]

128. L-Lactate Reversible Transport via Proton Symport, periplasmatic (L_LACt2rpp)
   H+ [periplasm] + L-lactate [periplasm] <=> H+ [cytosol] + L-lactate [cytosol]

129. L-leucine diffusion extracellular to periplasm (LEU_Ltex)
   L-leucine [extracellular space] <=> L-leucine [periplasm]

130. L-leucine transport via ABC system, periplasmatic (LEUabcpp)
   ATP [cytosol] + H2O [cytosol] + L-leucine [periplasm] => ADP [cytosol] + H+ [cytosol] + L-leucine [cytosol] + phosphate [cytosol]

131. Glycodeoxycholic Acid diffusion extracellular to periplasm (M01989tex)
   Glycodeoxycholic Acid [extracellular space] <=> Glycodeoxycholic Acid [periplasm]

132. (S)-malate(2-) diffusion extracellular to periplasm (MAL_Ltex)
   L-malate [extracellular space] <=> L-malate [periplasm]

133. na1[c]/malate symporter, periplasmatic (MALNAtpp)
   L-malate [periplasm] + Sodium [periplasm] <=> L-malate [cytosol] + Sodium [cytosol]

134. L-malate reversible transport via proton symport, periplasmatic (MALt2rpp)
   H+ [periplasm] + L-malate [periplasm] <=> H+ [cytosol] + L-malate [cytosol]

135. methanol diffusion extracellular to periplasm (MEOHtex)
   methanol [extracellular space] <=> methanol [periplasm]

136. Methanol Diffusion, periplasmatic (MEOHt2pp)
   methanol [periplasm] <=> methanol [cytosol]

137. L-methionyl-L-alanine diffusion extracellular to periplasm (METALAtex)
   L-methionyl-L-alanine [extracellular space] <=> L-methionyl-L-alanine [periplasm]

138. L-methionyl-L-alanine transport via ABC system, periplasmatic (METALAabcpp)
   ATP [cytosol] + H2O [cytosol] + L-methionyl-L-alanine [periplasm] => ADP [cytosol] + H+ [cytosol] + L-methionyl-L-alanine [cytosol] + phosphate [cytosol]

139. L-methionine-R-sulfoxide diffusion extracellular to periplasm (METSOX_R_Ltex)
   L-methionine-R-sulfoxide [extracellular space] <=> L-methionine-R-sulfoxide [periplasm]

140. L-methionine R-oxide transport via ABC system, periplasmatic (METSOX2abcpp)
   ATP [cytosol] + H2O [cytosol] + L-methionine-R-sulfoxide [periplasm] => ADP [cytosol] + H+ [cytosol] + L-methionine-R-sulfoxide [cytosol] + phosphate [cytosol]

141. L-Methionine Sulfoxide diffusion extracellular to periplasm (METSOX_S_Ltex)
   L-Methionine Sulfoxide [extracellular space] <=> L-Methionine Sulfoxide [periplasm]

142. L-methionine S-oxide transport via ABC system, periplasmatic (METSOX1abcpp)
   ATP [cytosol] + H2O [cytosol] + L-Methionine Sulfoxide [periplasm] => ADP [cytosol] + H+ [cytosol] + L-Methionine Sulfoxide [cytosol] + phosphate [cytosol]

143. D-Methionine diffusion extracellular to periplasm (MET_Dtex)
   D-Methionine [extracellular space] <=> D-Methionine [periplasm]

144. D-methionine transport via ABC system, periplasmatic (METDabcpp)
   ATP [cytosol] + H2O [cytosol] + D-Methionine [periplasm] => ADP [cytosol] + H+ [cytosol] + D-Methionine [cytosol] + phosphate [cytosol]

145. L-methionine diffusion extracellular to periplasm (MET_Ltex)
   L-methionine [extracellular space] <=> L-methionine [periplasm]

146. L-methionine transport via ABC system, periplasmatic (METabcpp)
   ATP [cytosol] + H2O [cytosol] + L-methionine [periplasm] => ADP [cytosol] + H+ [cytosol] + L-methionine [cytosol] + phosphate [cytosol]

147. magnesium diffusion extracellular to periplasm (MG2tex)
   magnesium [extracellular space] <=> magnesium [periplasm]

148. magnesium transport via ABC system, periplasmatic (MG2abcpp)
   ATP [cytosol] + H2O [cytosol] + magnesium [periplasm] => ADP [cytosol] + H+ [cytosol] + magnesium [cytosol] + phosphate [cytosol]

149. magnesium transport in/out via permease (no H+), periplasmatic (MGt5pp)
   magnesium [cytosol] <=> magnesium [periplasm]

150. Menaquinone Secretion/ Uptake (Menaquinone 8), periplasmatic (MK8tpp)
   Menaquinone 8 [cytosol] <=> Menaquinone 8 [periplasm]

151. Menaquinone 8 diffusion extracellular to periplasm (MQN8tex)
   Menaquinone 8 [extracellular space] <=> Menaquinone 8 [periplasm]

152. Mn2+ diffusion extracellular to periplasm (MN2tex)
   Mn2+ [extracellular space] <=> Mn2+ [periplasm]

153. manganese transport in via proton symport, periplasmatic (MNt2pp)
   H+ [periplasm] + Mn2+ [periplasm] => H+ [cytosol] + Mn2+ [cytosol]

154. Sodium diffusion extracellular to periplasm (NA1tex)
   Sodium [extracellular space] <=> Sodium [periplasm]

155. Nicotinate diffusion extracellular to periplasm (NACtex)
   Nicotinate [extracellular space] <=> Nicotinate [periplasm]

156. sodium transport out via proton antiport, periplasmatic (NAt3pp)
   H+ [periplasm] + Sodium [cytosol] => H+ [cytosol] + Sodium [periplasm]

157. Nicotinamide transport by proton symport reversible, periplasmatic (NCAMt2rpp)
   H+ [cytosol] + Nicotinamide [cytosol] <=> H+ [periplasm] + Nicotinamide [periplasm]

158. Nicotinamide diffusion extracellular to periplasm (NCAMtex)
   Nicotinamide [extracellular space] <=> Nicotinamide [periplasm]

159. Nitrosochloramphenicol diffusion extracellular to periplasm (NCHLPHNCLtex)
   Nitrosochloramphenicol [extracellular space] <=> Nitrosochloramphenicol [periplasm]

160. Nitrosochloramphenicol transport, reversible, hypothetical reaction, periplasmatic (tNCAPpp)
   Nitrosochloramphenicol [periplasm] <=> Nitrosochloramphenicol [cytosol]

161. Transport of Ammonium ion, periplasmatic (NH4tbpp)
   Ammonium [periplasm] <=> Ammonium [cytosol]

162. Ammonium diffusion extracellular to periplasm (NH4tex)
   Ammonium [extracellular space] <=> Ammonium [periplasm]

163. NMN diffusion extracellular to periplasm (NMNtex)
   NMN [extracellular space] <=> NMN [periplasm]

164. Nitrite diffusion extracellular to periplasm (NO2tex)
   Nitrite [extracellular space] <=> Nitrite [periplasm]

165. Nitrate diffusion extracellular to periplasm (NO3tex)
   Nitrate [extracellular space] <=> Nitrate [periplasm]

166. Nitrazepam, Benzalin, Neozepam diffusion extracellular to periplasm (NZPtex)
   Nitrazepam, Benzalin, Neozepam [extracellular space] <=> Nitrazepam, Benzalin, Neozepam [periplasm]

167. Nitrazepam transport, reversible, hypothetical reaction, periplasmatic (tNZPpp)
   Nitrazepam, Benzalin, Neozepam [periplasm] <=> Nitrazepam, Benzalin, Neozepam [cytosol]

168. O2 transport in via diffusion, periplasmatic (O2t5ipp)
   O2 [periplasm] => O2 [cytosol]

169. O2 diffusion extracellular to periplasm (O2tex)
   O2 [extracellular space] <=> O2 [periplasm]

170. Oxalate secretion by diffusion, periplasmatic (OXAtepp)
   oxalate(2-) [cytosol] => oxalate(2-) [periplasm]

171. oxalate(2-) diffusion extracellular to periplasm (OXAtex)
   oxalate(2-) [extracellular space] <=> oxalate(2-) [periplasm]

172. Lead diffusion extracellular to periplasm (PBtex)
   Lead [extracellular space] <=> Lead [periplasm]

173. Lead (Pb+2) ABC transporter, periplasmatic (PBtpp)
   ATP [cytosol] + H2O [cytosol] + Lead [cytosol] => ADP [cytosol] + H+ [cytosol] + Lead [periplasm] + phosphate [cytosol]

174. p-Cresol diffusion extracellular to periplasm (PCRESOLtex)
   p-Cresol [extracellular space] <=> p-Cresol [periplasm]

175. p-cresol transport via proton symport, periplasmatic (PCRESOLt2rpp)
   H+ [periplasm] + p-Cresol [periplasm] <=> H+ [cytosol] + p-Cresol [cytosol]

176. Protoheme diffusion extracellular to periplasm (PHEMEtex)
   Protoheme [extracellular space] <=> Protoheme [periplasm]

177. Heme transport via ABC system, periplasmatic (HEMEtipp)
   ATP [cytosol] + H2O [cytosol] + Protoheme [periplasm] => ADP [cytosol] + H+ [cytosol] + Protoheme [cytosol] + phosphate [cytosol]

178. Pimelate diffusion extracellular to periplasm (PIMEtex)
   Pimelate [extracellular space] <=> Pimelate [periplasm]

179. pimelate transport via diffusion, reversible, periplasmatic (PIMEtrpp)
   Pimelate [periplasm] <=> Pimelate [cytosol]

180. phosphate transport via ABC system, periplasmatic (PIabcpp)
   ATP [cytosol] + H2O [cytosol] + phosphate [periplasm] => ADP [cytosol] + H+ [cytosol] + 2 phosphate [cytosol]

181. PIt6b irreversible, periplasmatic (PIt6bipp)
   H+ [periplasm] + phosphate [periplasm] => H+ [cytosol] + phosphate [cytosol]

182. PIt7ir, periplasmatic (PIt7irpp)
   3 Sodium [periplasm] + phosphate [periplasm] => 3 Sodium [cytosol] + phosphate [cytosol]

183. hydrogenphosphate diffusion extracellular to periplasm (PItex)
   phosphate [extracellular space] <=> phosphate [periplasm]

184. (R)-Pantothenate diffusion extracellular to periplasm (PNTO_Rtex)
   (R)-Pantothenate [extracellular space] <=> (R)-Pantothenate [periplasm]

185. Pantothenate sodium symporter, periplasmatic (PNTOt4pp)
   Sodium [periplasm] + (R)-Pantothenate [periplasm] => Sodium [cytosol] + (R)-Pantothenate [cytosol]

186. Diphosphate export via proton symport, periplasmatic (PPIt2epp)
   H+ [cytosol] + Diphosphate [cytosol] => H+ [periplasm] + Diphosphate [periplasm]

187. Diphosphate diffusion extracellular to periplasm (PPItex)
   Diphosphate [extracellular space] <=> Diphosphate [periplasm]

188. L-proline diffusion extracellular to periplasm (PRO_Ltex)
   L-proline [extracellular space] <=> L-proline [periplasm]

189. Transport of Proline via Pat4, periplasmatic (PROPAT4tepp)
   L-proline [periplasm] <=> L-proline [cytosol]

190. L proline transport in via proton symport, periplasmatic (PROt2pp)
   H+ [periplasm] + L-proline [periplasm] => H+ [cytosol] + L-proline [cytosol]

191. Na+/Proline-L Symporter, periplasmatic (PROt4pp)
   Sodium [periplasm] + L-proline [periplasm] => Sodium [cytosol] + L-proline [cytosol]

192. pyruvate diffusion extracellular to periplasm (PYRtex)
   Pyruvate [extracellular space] <=> Pyruvate [periplasm]

193. Transport of Pyruvate Reversible via Proton Symport, periplasmatic (PYRt2rpp)
   H+ [periplasm] + Pyruvate [periplasm] <=> H+ [cytosol] + Pyruvate [cytosol]

194. Riboflavin diffusion extracellular to periplasm (RIBFLVtex)
   Riboflavin [extracellular space] <=> Riboflavin [periplasm]

195. riboflavin transport in via proton symport reversible, periplasmatic (RIBFLVt2rpp)
   H+ [periplasm] + Riboflavin [periplasm] <=> H+ [cytosol] + Riboflavin [cytosol]

196. L-serine diffusion extracellular to periplasm (SER_Ltex)
   L-serine [extracellular space] <=> L-serine [periplasm]

197. Major Facilitator (Mfs) Tcdb:2.A.18.8.1, periplasmatic (r2471pp)
   H+ [periplasm] + L-serine [periplasm] => H+ [cytosol] + L-serine [cytosol]

198. Major Facilitator (Mfs) Tcdb:2.A.1.44.1, periplasmatic (r2526pp)
   L-serine [periplasm] <=> L-serine [cytosol]

199. sulfate diffusion extracellular to periplasm (SO4tex)
   sulfate [extracellular space] <=> sulfate [periplasm]

200. sulfate transport in via proton symport, periplasmatic (SO4t2pp)
   H+ [periplasm] + sulfate [periplasm] <=> H+ [cytosol] + sulfate [cytosol]

201. Spermidine diffusion extracellular to periplasm (SPMDtex)
   Spermidine [extracellular space] <=> Spermidine [periplasm]

202. spermidine transport via ABC system, periplasmatic (SPMDabcpp), EC 3.6.3.31
   ATP [cytosol] + H2O [cytosol] + Spermidine [periplasm] => ADP [cytosol] + H+ [cytosol] + phosphate [cytosol] + Spermidine [cytosol]

203. Succinate diffusion extracellular to periplasm (SUCCtex)
   Succinate [extracellular space] <=> Succinate [periplasm]

204. Succintate transport via proton symport (3 H), periplasmatic (SUCCt2_3pp)
   3 H+ [periplasm] + Succinate [periplasm] => 3 H+ [cytosol] + Succinate [cytosol]

205. succinate transport via proton symport, periplasmatic (SUCCt2rpp)
   H+ [periplasm] + Succinate [periplasm] <=> H+ [cytosol] + Succinate [cytosol]

206. Taurine diffusion extracellular to periplasm (TAURtex)
   Taurine [extracellular space] <=> Taurine [periplasm]

207. Taurocholate diffusion extracellular to periplasm (TCHOLAtex)
   taurocholate [extracellular space] <=> taurocholate [periplasm]

208. taurochenodeoxycholate diffusion extracellular to periplasm (TDCHOLAtex)
   taurochenodeoxycholate [extracellular space] <=> taurochenodeoxycholate [periplasm]

209. Taurodeoxycholic acid diffusion extracellular to periplasm (TDECHOLAtex)
   Taurodeoxycholic acid [extracellular space] <=> Taurodeoxycholic acid [periplasm]

210. Thiamin diffusion extracellular to periplasm (THMtex)
   Thiamin [extracellular space] <=> Thiamin [periplasm]

211. thiamine transport via ABC system, periplasmatic (THMabcpp)
   ATP [cytosol] + H2O [cytosol] + Thiamin [periplasm] => ADP [cytosol] + H+ [cytosol] + phosphate [cytosol] + Thiamin [cytosol]

212. Trimethylamine N-oxide diffusion extracellular to periplasm (TMAOtex)
   Trimethylamine N-oxide [extracellular space] <=> Trimethylamine N-oxide [periplasm]

213. trimethylamine diffusion extracellular to periplasm (TMAtex)
   trimethylamine [extracellular space] <=> trimethylamine [periplasm]

214. tetradecanoate (n-C14:0) diffusion extracellular to periplasm (TTDCAtex)
   tetradecanoate (n-C14:0) [extracellular space] <=> tetradecanoate (n-C14:0) [periplasm]

215. Tetradecanoate transport via proton symport, periplasmatic (TTDCAt2pp)
   H+ [periplasm] + tetradecanoate (n-C14:0) [periplasm] => H+ [cytosol] + tetradecanoate (n-C14:0) [cytosol]

216. L-valine diffusion extracellular to periplasm (VAL_Ltex)
   L-valine [extracellular space] <=> L-valine [periplasm]

217. L-valine transport via ABC system, periplasmatic (VALabcpp)
   ATP [cytosol] + H2O [cytosol] + L-valine [periplasm] => ADP [cytosol] + H+ [cytosol] + phosphate [cytosol] + L-valine [cytosol]